A KEGG organism pathway
Organism: Streptococcus pyogenes MGAS2096 (serotype M12) (Prokaryotes > Bacteria > Bacilli > Streptococcus)
Derived from the reference map by orthology, which does not show that the pathway is active here.

Reaction sequence 1
1) Pyruvate + Thiamin diphosphate => 2-(alpha-Hydroxyethyl)thiamine diphosphate. Pyruvate + Thiamin diphosphate <=> 2-(alpha-Hydroxyethyl)thiamine diphosphate + CO2 (R00014, EC 1.2.4.1). Catalysed by pyruvate dehydrogenase E1 component subunit alpha: acoA (MGAS2096_Spy0824); pyruvate dehydrogenase E1 component subunit beta: acoB (MGAS2096_Spy0825).
2) 2-(alpha-Hydroxyethyl)thiamine diphosphate + Enzyme N6-(lipoyl)lysine <=> [Dihydrolipoyllysine-residue acetyltransferase] S-acetyldihydrolipoyllysine + Thiamin diphosphate (R03270, EC 1.2.4.1). Catalysed by pyruvate dehydrogenase E1 component subunit alpha: acoA; pyruvate dehydrogenase E1 component subunit beta: acoB.
3) [Dihydrolipoyllysine-residue acetyltransferase] S-acetyldihydrolipoyllysine <=> Acetyl-CoA + Enzyme N6-(dihydrolipoyl)lysine. Acetyl-CoA + Enzyme N6-(dihydrolipoyl)lysine <=> CoA + [Dihydrolipoyllysine-residue acetyltransferase] S-acetyldihydrolipoyllysine (R02569, EC 2.3.1.12). Catalysed by pyruvate dehydrogenase E2 component (dihydrolipoyllysine-residue acetyltransferase): acoC (MGAS2096_Spy0826).
- Alternative to steps 1-3: Pyruvate => Acetyl-CoA. Pyruvate + CoA + NAD+ <=> Acetyl-CoA + CO2 + NADH + H+ (R00209, EC 1.2.1.104). Catalysed by pyruvate dehydrogenase E1 component subunit alpha: acoA; pyruvate dehydrogenase E1 component subunit beta: acoB; dihydrolipoyl dehydrogenase: acoL (MGAS2096_Spy0828); pyruvate dehydrogenase E2 component (dihydrolipoyllysine-residue acetyltransferase): acoC.
4) Enzyme N6-(dihydrolipoyl)lysine <=> Enzyme N6-(lipoyl)lysine. Enzyme N6-(dihydrolipoyl)lysine + NAD+ <=> Enzyme N6-(lipoyl)lysine + NADH + H+ (R07618, EC 1.8.1.4). Catalysed by dihydrolipoyl dehydrogenase: acoL.

Reaction sequence 2
1) Acetyl-CoA <=> Acetyl phosphate. Acetyl-CoA + Orthophosphate <=> CoA + Acetyl phosphate (R00230, EC 2.3.1.8). Catalysed by phosphate acetyltransferase: pta (MGAS2096_Spy0926).
2) Acetyl phosphate <=> Acetate. ATP + Acetate <=> ADP + Acetyl phosphate (R00315, EC 2.7.2.1). Catalysed by acetate kinase: ackA (MGAS2096_Spy0097).

Further reactions
- Phosphoenolpyruvate => Oxaloacetate. Orthophosphate + Oxaloacetate <=> H2O + Phosphoenolpyruvate + CO2 (R00345, EC 4.1.1.31). Catalysed by phosphoenolpyruvate carboxylase: ppc (MGAS2096_Spy0516).
- Phosphoenolpyruvate => Pyruvate. ATP + Pyruvate <=> ADP + Phosphoenolpyruvate (R00200, EC 2.7.1.40). Catalysed by pyruvate kinase: pyk (MGAS2096_Spy1048).
- Acetyl phosphate => Acetate. Acetyl phosphate + H2O <=> Acetate + Orthophosphate (R00317, EC 3.6.1.7). Catalysed by acylphosphatase: MGAS2096_Spy0314.
- Acetyl-CoA + Formate <=> Pyruvate. Acetyl-CoA + Formate <=> CoA + Pyruvate (R00212, EC 2.3.1.54). Catalysed by formate C-acetyltransferase: pfl (MGAS2096_Spy1594).
- Acetyl-CoA => Acetoacetyl-CoA. 2 Acetyl-CoA <=> CoA + Acetoacetyl-CoA (R00238, EC 2.3.1.9). Catalysed by acetyl-CoA C-acetyltransferase: atoB (MGAS2096_Spy1365), MGAS2096_Spy0123, MGAS2096_Spy0451.
- (S)-Malate <=> Pyruvate. (S)-Malate + NAD+ <=> Pyruvate + CO2 + NADH + H+ (R00214, EC 1.1.1.38). Catalysed by malate dehydrogenase (oxaloacetate-decarboxylating): MGAS2096_Spy0908.
- Acetyl-CoA => Malonyl-CoA. ATP + Acetyl-CoA + HCO3- <=> ADP + Orthophosphate + Malonyl-CoA (R00742, EC 6.4.1.2). Catalysed by acetyl-CoA carboxylase, biotin carboxylase subunit: accC (MGAS2096_Spy1513); acetyl-CoA carboxylase carboxyl transferase subunit alpha: accD (MGAS2096_Spy1511); acetyl-CoA carboxylase carboxyl transferase subunit beta: accA (MGAS2096_Spy1512); acetyl-CoA carboxylase biotin carboxyl carrier protein: MGAS2096_Spy1516.
- (R)-Lactate <=> Pyruvate. (R)-Lactate + NAD+ <=> Pyruvate + NADH + H+ (R00704, EC 1.1.1.28). Catalysed by D-lactate dehydrogenase: ddh (MGAS2096_Spy0963).
- Phosphoenolpyruvate => Pyruvate. Nucleoside triphosphate + Pyruvate <=> NDP + Phosphoenolpyruvate (R02320, EC 2.7.1.40). Catalysed by pyruvate kinase: pyk.
- Oxaloacetate => Pyruvate. Oxaloacetate + 2 Sodium cation <=> Pyruvate + CO2 + 2 Sodium cation (R12212, EC 7.2.4.2). Catalysed by oxaloacetate decarboxylase (Na+ extruding) subunit alpha: MGAS2096_Spy0967, oadA1 (MGAS2096_Spy0968).
- (S)-Lactate <=> Pyruvate. (S)-Lactate + NAD+ <=> Pyruvate + NADH + H+ (R00703, EC 1.1.1.27). Catalysed by L-lactate dehydrogenase: ldh (MGAS2096_Spy0947).
- Acetaldehyde <=> Acetyl-CoA. Acetaldehyde + CoA + NAD+ <=> Acetyl-CoA + NADH + H+ (R00228, EC 1.2.1.10). Catalysed by acetaldehyde dehydrogenase / alcohol dehydrogenase: MGAS2096_Spy0041.
- Ethanol <=> Acetaldehyde. Ethanol + NAD+ <=> Acetaldehyde + NADH + H+ (R00754, EC 1.1.1.1). Catalysed by acetaldehyde dehydrogenase / alcohol dehydrogenase: MGAS2096_Spy0041; alcohol dehydrogenase, propanol-preferring: adhA (MGAS2096_Spy0042).
- (R)-S-Lactoylglutathione => (R)-Lactate. (R)-S-Lactoylglutathione + H2O <=> Glutathione + (R)-Lactate (R01736, EC 3.1.2.6). Catalysed by hydroxyacylglutathione hydrolase: MGAS2096_Spy0545.
- (R)-S-Lactoylglutathione <=> Methylglyoxal. (R)-S-Lactoylglutathione <=> Glutathione + Methylglyoxal (R02530, EC 4.4.1.5). Catalysed by lactoylglutathione lyase: gloA (MGAS2096_Spy0440).

Compounds on the reference map, across all species
Pyruvate; Acetyl-CoA; Acetate; Oxaloacetate; Succinate; Formate; Thiamin diphosphate; Phosphoenolpyruvate; Malonyl-CoA; Acetaldehyde; Fumarate; (S)-Malate; (S)-Lactate; Acetyl phosphate; (R)-Lactate; Acetoacetyl-CoA; (S)-Lactaldehyde; Ethanol; Methylglyoxal; (R)-Lactaldehyde; (R)-2-Hydroxybutane-1,2,4-tricarboxylate; (R)-2-Ethylmalate; alpha-Isopropylmalate; Acetylenedicarboxylate; (R)-S-Lactoylglutathione; 2-Hydroxyethylenedicarboxylate; 2-(alpha-Hydroxyethyl)thiamine diphosphate; Acetyl adenylate; 2-Propylmalate; Enzyme N6-(lipoyl)lysine; Enzyme N6-(dihydrolipoyl)lysine; [Dihydrolipoyllysine-residue acetyltransferase] S-acetyldihydrolipoyllysine

The pathway described above: Pyruvate metabolism - Streptococcus pyogenes MGAS2096 (serotype M12)
KEGG pathway spj00620
Class: Metabolism > Carbohydrate metabolism

Modules complete in this genome
- Phosphate acetyltransferase-acetate kinase pathway, acetyl-CoA => acetate (M00579)
- Pyruvate oxidation, pyruvate => acetyl-CoA (M00307)

Related pathways
- Glycolysis / Gluconeogenesis; Citrate cycle (TCA cycle); Fatty acid biosynthesis; Alanine, aspartate and glutamate metabolism; Glycine, serine and threonine metabolism; Valine, leucine and isoleucine biosynthesis; Glyoxylate and dicarboxylate metabolism; Propanoate metabolism; Butanoate metabolism; Nicotinate and nicotinamide metabolism
